AGORA2 Escherichia coli O104 H4 str Ec11 5603: Nucleotide sugar metabolism
Organism: Escherichia coli O104 H4 str Ec11 5603
6 reactions and 11 genes.

reaction | equation | compartment | EC | gene rule | PMID
AGPGT: GTP:alpha-D-glucose-1-phosphate guanylyltransferase | D-Glucose 1-phosphate + GTP + H+ -> GDP-glucose + Diphosphate | cytosol | - | WP_000011590.1 or BAE71_RS06650 | -
DDOGE: CDP-3,6-dideoxy-D-glucose 2-epimerase | CDP-3,6-dideoxy-D-glucose <-> CDP-3,6-dideoxy-D-mannose | cytosol | - | BAE71_RS14445 or BAE71_RS24365 | -
G1PAT: ADP:glucose-1-phosphate adenylyltransferase | ADP + D-Glucose 1-phosphate + H+ <-> ADP alpha-D-glucoside(2-) + phosphate | cytosol | - | WP_001090348.1 | -
G1PTT: Glucose-1-Phosphate Thymidylyltransferase | dTTP + D-Glucose 1-phosphate + H+ -> dTDP-glucose(2-) + Diphosphate | cytosol | 2.7.7.24 | BAE71_RS03570 or BAE71_RS24380 | -
TDPGDH: DTDPglucose 4, 6-Dehydratase | dTDP-glucose(2-) -> dTDP-4-dehydro-6-deoxy-alpha-D-glucose(2-) + H2O | cytosol | 4.2.1.46 | BAE71_RS24375 or WP_001226604.1 | -
R5PPT: ATP:D-ribose-5-phosphate 1-phosphotransferase | ATP + alpha-D-Ribose 5-phosphate <-> ADP + H+ + D-Ribose 1,5-bisphosphate | cytosol | - | BAE71_RS09060 or WP_000068079.1 | -

Genes: WP_000011590.1, BAE71_RS06650, BAE71_RS14445, BAE71_RS24365, WP_001090348.1, BAE71_RS03570, BAE71_RS24380, BAE71_RS09060, WP_000068079.1, BAE71_RS24375, WP_001226604.1